One subsystem of Clostridium_sp_M62 (aitorres2/Analysis-of-Metabolic-Interactions-in-a-Synthetic-Consortium-Including-Butyrogenic-Gut-Microbes), a genome-scale metabolic model of an organism or community that the file does not name: 8 reactions and 5 genes.

reaction | equation | compartment | EC | gene rule | PMID
ATP:FMN adenylyltransferase | ATP + FMN ⇌ PPi + FAD | cytosol | 2.7.7.2 | - | -
2,5-Diamino-6-hydroxy-4-(5-phosphoribosylamino)-pyrimidine 2-aminohydrolase | H2O + H+ + 2,5-Diamino-6-(5'-phosphoribosylamino)-4-pyrimidineone → NH3 + 5-Amino-6--5-phosphoribosylaminouracil | cytosol | 3.5.4.26 | contig_15_47985_49049 | -
D-ribulose 5-phosphate formate-lyase (L-3,4-dihydroxybutan-2-one 4-phosphate-forming) | D-Ribulose5-phosphate → H+ + Formate + 3-4-dihydroxy-2-butanone4-phosphate | cytosol | 4.1.99.12 | contig_15_49725_50918 | -
5-amino-6-(D-ribitylamino)uracil butanedionetransferase | 4--1-D-Ribitylamino-5-aminouracil + 3-4-dihydroxy-2-butanone4-phosphate ⇌ 2 H2O + Phosphate + H+ + 6-7-Dimethyl-8--1-D-ribityllumazine | cytosol | 2.5.1.78 | contig_15_50931_51392 | -
6,7-Dimethyl-8-(1-D-ribityl)lumazine:6,7-dimethyl-8-(1-D-ribityl)lumazine 2,3-butanediyltransferase | H+ + 2 6-7-Dimethyl-8--1-D-ribityllumazine → Riboflavin + 4--1-D-Ribitylamino-5-aminouracil | cytosol | 2.5.1.9 | contig_15_49070_49702 | -
GTP 8,9-hydrolase (phosphate-forming) | 3 H2O + GTP → 2 Phosphate + 2 H+ + 2-Amino-5-formylamino-6-(5-phosphoribosylamino)pyrimidin-4(3H)-one | cytosol | 3.5.4.29 | contig_15_49725_50918 | -
2,5-diamino-6-ribitylamino-4(3H)-pyrimidinone 5'-phosphate deaminase | H2O + H+ + 2,5-diamino-6-ribitylamino-4(3H)-pyrimidinone 5'-phosphate → NH3 + 5-Amino-6--5-phosphoribitylaminouracil | cytosol | 3.5.4.26 | contig_15_47985_49049 | -
pyrimidine phosphatase | H2O + 5-Amino-6--5-phosphoribitylaminouracil → Phosphate + 4--1-D-Ribitylamino-5-aminouracil | cytosol | 3.1.3.104 | contig_9_123193_122408 | -

Subsystem: flavin biosynthesis II (archaea)